Pathway: Fatty acid metabolism - Shewanella denitrificans
KEGG pathway sdn01212
Organism: Shewanella denitrificans (Prokaryotes > Bacteria > other Gammaproteobacteria > Shewanella)
The steps and any description are KEGG's general ones. This genome's genes are matched to them by orthology.
Class: Pathway map

[Fatty acid biosynthesis, elongation (module M00083, complete in this genome)]
1) Acetyl-[acyl-carrier protein] + Malonyl-[acyl-carrier protein] => Acetoacetyl-[acp]. Acetyl-[acyl-carrier protein] + Malonyl-[acyl-carrier protein] <=> Acetoacetyl-[acp] + CO2 + Acyl-carrier protein (R04355, EC 2.3.1.179, 2.3.1.41). Catalysed by 3-oxoacyl-[acyl-carrier-protein] synthase I: Sden_1482; 3-oxoacyl-[acyl-carrier-protein] synthase II: Sden_2291.
2) Acetoacetyl-[acp] => (3R)-3-Hydroxybutanoyl-[acyl-carrier protein]. (3R)-3-Hydroxybutanoyl-[acyl-carrier protein] + NADP+ <=> Acetoacetyl-[acp] + NADPH + H+ (R04533, EC 1.1.1.100). Catalysed by 3-oxoacyl-[acyl-carrier protein] reductase: Sden_1937, Sden_2293, Sden_3106.
3) (3R)-3-Hydroxybutanoyl-[acyl-carrier protein] => But-2-enoyl-[acyl-carrier protein]. (3R)-3-Hydroxybutanoyl-[acyl-carrier protein] <=> But-2-enoyl-[acyl-carrier protein] + H2O (R04428, EC 4.2.1.59). Catalysed by 3-hydroxyacyl-[acyl-carrier protein] dehydratase / trans-2-decenoyl-[acyl-carrier protein] isomerase: Sden_2465; 3-hydroxyacyl-[acyl-carrier-protein] dehydratase: Sden_1565.
4) But-2-enoyl-[acyl-carrier protein] => Butyryl-[acp]. Butyryl-[acp] + NAD+ <=> But-2-enoyl-[acyl-carrier protein] + NADH + H+ (R04429, EC 1.3.1.9). Catalysed by enoyl-[acyl-carrier protein] reductase / trans-2-enoyl-CoA reductase (NAD+): Sden_2487.
5) Butyryl-[acp] + Malonyl-[acyl-carrier protein] => 3-Oxohexanoyl-[acp]. Butyryl-[acp] + Malonyl-[acyl-carrier protein] <=> 3-Oxohexanoyl-[acp] + CO2 + Acyl-carrier protein (R04952, EC 2.3.1.179, 2.3.1.41). Catalysed by 3-oxoacyl-[acyl-carrier-protein] synthase I: Sden_1482; 3-oxoacyl-[acyl-carrier-protein] synthase II: Sden_2291.
6) 3-Oxohexanoyl-[acp] => (3R)-3-Hydroxyhexanoyl-[acyl-carrier protein]. (3R)-3-Hydroxyhexanoyl-[acyl-carrier protein] + NADP+ <=> 3-Oxohexanoyl-[acp] + NADPH + H+ (R04953, EC 1.1.1.100). Catalysed by 3-oxoacyl-[acyl-carrier protein] reductase: Sden_1937, Sden_2293, Sden_3106.
7) (3R)-3-Hydroxyhexanoyl-[acyl-carrier protein] => trans-Hex-2-enoyl-[acp]. (3R)-3-Hydroxyhexanoyl-[acyl-carrier protein] <=> trans-Hex-2-enoyl-[acp] + H2O (R04954, EC 4.2.1.59). Catalysed by 3-hydroxyacyl-[acyl-carrier protein] dehydratase / trans-2-decenoyl-[acyl-carrier protein] isomerase: Sden_2465; 3-hydroxyacyl-[acyl-carrier-protein] dehydratase: Sden_1565.
8) trans-Hex-2-enoyl-[acp] => Hexanoyl-[acp]. Hexanoyl-[acp] + NAD+ <=> trans-Hex-2-enoyl-[acp] + NADH + H+ (R04955, EC 1.3.1.9). Catalysed by enoyl-[acyl-carrier protein] reductase / trans-2-enoyl-CoA reductase (NAD+): Sden_2487.
9) Hexanoyl-[acp] + Malonyl-[acyl-carrier protein] => 3-Oxooctanoyl-[acp]. Hexanoyl-[acp] + Malonyl-[acyl-carrier protein] <=> 3-Oxooctanoyl-[acp] + CO2 + Acyl-carrier protein (R04957, EC 2.3.1.179, 2.3.1.41). Catalysed by 3-oxoacyl-[acyl-carrier-protein] synthase I: Sden_1482; 3-oxoacyl-[acyl-carrier-protein] synthase II: Sden_2291.
10) 3-Oxooctanoyl-[acp] => (3R)-3-Hydroxyoctanoyl-[acyl-carrier protein]. (3R)-3-Hydroxyoctanoyl-[acyl-carrier protein] + NADP+ <=> 3-Oxooctanoyl-[acp] + NADPH + H+ (R04536, EC 1.1.1.100). Catalysed by 3-oxoacyl-[acyl-carrier protein] reductase: Sden_1937, Sden_2293, Sden_3106.
11) (3R)-3-Hydroxyoctanoyl-[acyl-carrier protein] => trans-Oct-2-enoyl-[acp]. (3R)-3-Hydroxyoctanoyl-[acyl-carrier protein] <=> trans-Oct-2-enoyl-[acp] + H2O (R04537, EC 4.2.1.59). Catalysed by 3-hydroxyacyl-[acyl-carrier protein] dehydratase / trans-2-decenoyl-[acyl-carrier protein] isomerase: Sden_2465; 3-hydroxyacyl-[acyl-carrier-protein] dehydratase: Sden_1565.
12) trans-Oct-2-enoyl-[acp] => Octanoyl-[acp]. Octanoyl-[acp] + NAD+ <=> trans-Oct-2-enoyl-[acp] + NADH + H+ (R04958, EC 1.3.1.9). Catalysed by enoyl-[acyl-carrier protein] reductase / trans-2-enoyl-CoA reductase (NAD+): Sden_2487.
13) Octanoyl-[acp] + Malonyl-[acyl-carrier protein] => 3-Oxodecanoyl-[acp]. Octanoyl-[acp] + Malonyl-[acyl-carrier protein] <=> 3-Oxodecanoyl-[acp] + CO2 + Acyl-carrier protein (R04960, EC 2.3.1.179, 2.3.1.41). Catalysed by 3-oxoacyl-[acyl-carrier-protein] synthase I: Sden_1482; 3-oxoacyl-[acyl-carrier-protein] synthase II: Sden_2291.
14) 3-Oxodecanoyl-[acp] => (3R)-3-Hydroxydecanoyl-[acyl-carrier protein]. (3R)-3-Hydroxydecanoyl-[acyl-carrier protein] + NADP+ <=> 3-Oxodecanoyl-[acp] + NADPH (R04534, EC 1.1.1.100). Catalysed by 3-oxoacyl-[acyl-carrier protein] reductase: Sden_1937, Sden_2293, Sden_3106.
15) (3R)-3-Hydroxydecanoyl-[acyl-carrier protein] => trans-Dec-2-enoyl-[acp]. (3R)-3-Hydroxydecanoyl-[acyl-carrier protein] <=> trans-Dec-2-enoyl-[acp] + H2O (R04535, EC 4.2.1.59). Catalysed by 3-hydroxyacyl-[acyl-carrier protein] dehydratase / trans-2-decenoyl-[acyl-carrier protein] isomerase: Sden_2465; 3-hydroxyacyl-[acyl-carrier-protein] dehydratase: Sden_1565.
16) trans-Dec-2-enoyl-[acp] => Decanoyl-[acp]. Decanoyl-[acp] + NAD+ <=> trans-Dec-2-enoyl-[acp] + NADH + H+ (R04961, EC 1.3.1.9). Catalysed by enoyl-[acyl-carrier protein] reductase / trans-2-enoyl-CoA reductase (NAD+): Sden_2487.
17) Decanoyl-[acp] + Malonyl-[acyl-carrier protein] => 3-Oxododecanoyl-[acp]. Decanoyl-[acp] + Malonyl-[acyl-carrier protein] <=> 3-Oxododecanoyl-[acp] + CO2 + Acyl-carrier protein (R04963, EC 2.3.1.179, 2.3.1.41). Catalysed by 3-oxoacyl-[acyl-carrier-protein] synthase I: Sden_1482; 3-oxoacyl-[acyl-carrier-protein] synthase II: Sden_2291.
18) 3-Oxododecanoyl-[acp] => (3R)-3-Hydroxydodecanoyl-[acyl-carrier protein]. (3R)-3-Hydroxydodecanoyl-[acyl-carrier protein] + NADP+ <=> 3-Oxododecanoyl-[acp] + NADPH + H+ (R04964, EC 1.1.1.100). Catalysed by 3-oxoacyl-[acyl-carrier protein] reductase: Sden_1937, Sden_2293, Sden_3106.
19) (3R)-3-Hydroxydodecanoyl-[acyl-carrier protein] => trans-Dodec-2-enoyl-[acp]. (3R)-3-Hydroxydodecanoyl-[acyl-carrier protein] <=> trans-Dodec-2-enoyl-[acp] + H2O (R04965, EC 4.2.1.59). Catalysed by 3-hydroxyacyl-[acyl-carrier protein] dehydratase / trans-2-decenoyl-[acyl-carrier protein] isomerase: Sden_2465; 3-hydroxyacyl-[acyl-carrier-protein] dehydratase: Sden_1565.
20) trans-Dodec-2-enoyl-[acp] => Dodecanoyl-[acyl-carrier protein]. Dodecanoyl-[acyl-carrier protein] + NAD+ <=> trans-Dodec-2-enoyl-[acp] + NADH + H+ (R04724, EC 1.3.1.9). Catalysed by enoyl-[acyl-carrier protein] reductase / trans-2-enoyl-CoA reductase (NAD+): Sden_2487.
21) Dodecanoyl-[acyl-carrier protein] + Malonyl-[acyl-carrier protein] => 3-Oxotetradecanoyl-[acp]. Dodecanoyl-[acyl-carrier protein] + Malonyl-[acyl-carrier protein] <=> 3-Oxotetradecanoyl-[acp] + CO2 + Acyl-carrier protein (R04726, EC 2.3.1.179, 2.3.1.41). Catalysed by 3-oxoacyl-[acyl-carrier-protein] synthase I: Sden_1482; 3-oxoacyl-[acyl-carrier-protein] synthase II: Sden_2291.
22) 3-Oxotetradecanoyl-[acp] => (3R)-3-Hydroxytetradecanoyl-[acyl-carrier protein]. (3R)-3-Hydroxytetradecanoyl-[acyl-carrier protein] + NADP+ <=> 3-Oxotetradecanoyl-[acp] + NADPH + H+ (R04566, EC 1.1.1.100). Catalysed by 3-oxoacyl-[acyl-carrier protein] reductase: Sden_1937, Sden_2293, Sden_3106.
23) (3R)-3-Hydroxytetradecanoyl-[acyl-carrier protein] => trans-Tetradec-2-enoyl-[acp]. (3R)-3-Hydroxytetradecanoyl-[acyl-carrier protein] <=> trans-Tetradec-2-enoyl-[acp] + H2O (R04568, EC 4.2.1.59). Catalysed by 3-hydroxyacyl-[acyl-carrier protein] dehydratase / trans-2-decenoyl-[acyl-carrier protein] isomerase: Sden_2465; 3-hydroxyacyl-[acyl-carrier-protein] dehydratase: Sden_1565.
24) trans-Tetradec-2-enoyl-[acp] => Tetradecanoyl-[acp]. Tetradecanoyl-[acp] + NAD+ <=> trans-Tetradec-2-enoyl-[acp] + NADH + H+ (R04966, EC 1.3.1.9). Catalysed by enoyl-[acyl-carrier protein] reductase / trans-2-enoyl-CoA reductase (NAD+): Sden_2487.
25) Tetradecanoyl-[acp] + Malonyl-[acyl-carrier protein] => 3-Oxohexadecanoyl-[acp]. Tetradecanoyl-[acp] + Malonyl-[acyl-carrier protein] <=> 3-Oxohexadecanoyl-[acp] + CO2 + Acyl-carrier protein (R04968, EC 2.3.1.179, 2.3.1.41). Catalysed by 3-oxoacyl-[acyl-carrier-protein] synthase I: Sden_1482; 3-oxoacyl-[acyl-carrier-protein] synthase II: Sden_2291.
26) 3-Oxohexadecanoyl-[acp] => (3R)-3-Hydroxypalmitoyl-[acyl-carrier protein]. (3R)-3-Hydroxypalmitoyl-[acyl-carrier protein] + NADP+ <=> 3-Oxohexadecanoyl-[acp] + NADPH + H+ (R04543, EC 1.1.1.100). Catalysed by 3-oxoacyl-[acyl-carrier protein] reductase: Sden_1937, Sden_2293, Sden_3106.
27) (3R)-3-Hydroxypalmitoyl-[acyl-carrier protein] => trans-Hexadec-2-enoyl-[acp]. (3R)-3-Hydroxypalmitoyl-[acyl-carrier protein] <=> trans-Hexadec-2-enoyl-[acp] + H2O (R04544, EC 4.2.1.59). Catalysed by 3-hydroxyacyl-[acyl-carrier protein] dehydratase / trans-2-decenoyl-[acyl-carrier protein] isomerase: Sden_2465; 3-hydroxyacyl-[acyl-carrier-protein] dehydratase: Sden_1565.
28) trans-Hexadec-2-enoyl-[acp] => Hexadecanoyl-[acp]. Hexadecanoyl-[acp] + NAD+ <=> trans-Hexadec-2-enoyl-[acp] + NADH + H+ (R04969, EC 1.3.1.9). Catalysed by enoyl-[acyl-carrier protein] reductase / trans-2-enoyl-CoA reductase (NAD+): Sden_2487.

[beta-Oxidation (module M00087, complete in this genome)]
1) Palmitoyl-CoA => trans-Hexadec-2-enoyl-CoA. Palmitoyl-CoA + FAD <=> trans-Hexadec-2-enoyl-CoA + FADH2 (R01279, EC 1.3.99.-). Catalysed by acyl-CoA dehydrogenase: Sden_1764, Sden_2115.
2) trans-Hexadec-2-enoyl-CoA <=> (S)-3-Hydroxyhexadecanoyl-CoA. (S)-3-Hydroxyhexadecanoyl-CoA <=> trans-Hexadec-2-enoyl-CoA + H2O (R04738, EC 4.2.1.17). Catalysed by 3-hydroxyacyl-CoA dehydrogenase / enoyl-CoA hydratase / 3-hydroxybutyryl-CoA epimerase: Sden_1530; 3-hydroxyacyl-CoA dehydrogenase / enoyl-CoA hydratase / 3-hydroxybutyryl-CoA epimerase / enoyl-CoA isomerase: Sden_0015.
3) (S)-3-Hydroxyhexadecanoyl-CoA <=> 3-Oxopalmitoyl-CoA. (S)-3-Hydroxyhexadecanoyl-CoA + NAD+ <=> 3-Oxopalmitoyl-CoA + NADH + H+ (R04737, EC 1.1.1.35). Catalysed by 3-hydroxyacyl-CoA dehydrogenase / enoyl-CoA hydratase / 3-hydroxybutyryl-CoA epimerase: Sden_1530; 3-hydroxyacyl-CoA dehydrogenase / enoyl-CoA hydratase / 3-hydroxybutyryl-CoA epimerase / enoyl-CoA isomerase: Sden_0015.
4) 3-Oxopalmitoyl-CoA <=> Tetradecanoyl-CoA + Acetyl-CoA. Tetradecanoyl-CoA + Acetyl-CoA <=> CoA + 3-Oxopalmitoyl-CoA (R03991, EC 2.3.1.16). Catalysed by acetyl-CoA acyltransferase: Sden_0014, Sden_1529.
5) Tetradecanoyl-CoA => trans-Tetradec-2-enoyl-CoA. Tetradecanoyl-CoA + FAD <=> trans-Tetradec-2-enoyl-CoA + FADH2 (R03990, EC 1.3.99.-). Catalysed by acyl-CoA dehydrogenase: Sden_1764, Sden_2115.
6) trans-Tetradec-2-enoyl-CoA <=> (S)-3-Hydroxytetradecanoyl-CoA. (S)-3-Hydroxytetradecanoyl-CoA <=> trans-Tetradec-2-enoyl-CoA + H2O (R04740, EC 4.2.1.17). Catalysed by 3-hydroxyacyl-CoA dehydrogenase / enoyl-CoA hydratase / 3-hydroxybutyryl-CoA epimerase: Sden_1530; 3-hydroxyacyl-CoA dehydrogenase / enoyl-CoA hydratase / 3-hydroxybutyryl-CoA epimerase / enoyl-CoA isomerase: Sden_0015.
7) (S)-3-Hydroxytetradecanoyl-CoA <=> 3-Oxotetradecanoyl-CoA. (S)-3-Hydroxytetradecanoyl-CoA + NAD+ <=> 3-Oxotetradecanoyl-CoA + NADH (R04739, EC 1.1.1.35). Catalysed by 3-hydroxyacyl-CoA dehydrogenase / enoyl-CoA hydratase / 3-hydroxybutyryl-CoA epimerase: Sden_1530; 3-hydroxyacyl-CoA dehydrogenase / enoyl-CoA hydratase / 3-hydroxybutyryl-CoA epimerase / enoyl-CoA isomerase: Sden_0015.
8) 3-Oxotetradecanoyl-CoA <=> Lauroyl-CoA + Acetyl-CoA. Lauroyl-CoA + Acetyl-CoA <=> CoA + 3-Oxotetradecanoyl-CoA (R03858, EC 2.3.1.16). Catalysed by acetyl-CoA acyltransferase: Sden_0014, Sden_1529.
9) Lauroyl-CoA => 2-trans-Dodecenoyl-CoA. Lauroyl-CoA + FAD <=> 2-trans-Dodecenoyl-CoA + FADH2 (R03857, EC 1.3.99.-). Catalysed by acyl-CoA dehydrogenase: Sden_1764, Sden_2115.
10) 2-trans-Dodecenoyl-CoA <=> (S)-3-Hydroxydodecanoyl-CoA. (S)-3-Hydroxydodecanoyl-CoA <=> 2-trans-Dodecenoyl-CoA + H2O (R04170, EC 4.2.1.17). Catalysed by 3-hydroxyacyl-CoA dehydrogenase / enoyl-CoA hydratase / 3-hydroxybutyryl-CoA epimerase: Sden_1530; 3-hydroxyacyl-CoA dehydrogenase / enoyl-CoA hydratase / 3-hydroxybutyryl-CoA epimerase / enoyl-CoA isomerase: Sden_0015.
11) (S)-3-Hydroxydodecanoyl-CoA <=> 3-Oxododecanoyl-CoA. (S)-3-Hydroxydodecanoyl-CoA + NAD+ <=> 3-Oxododecanoyl-CoA + NADH + H+ (R04741, EC 1.1.1.35). Catalysed by 3-hydroxyacyl-CoA dehydrogenase / enoyl-CoA hydratase / 3-hydroxybutyryl-CoA epimerase: Sden_1530; 3-hydroxyacyl-CoA dehydrogenase / enoyl-CoA hydratase / 3-hydroxybutyryl-CoA epimerase / enoyl-CoA isomerase: Sden_0015.
12) 3-Oxododecanoyl-CoA <=> Decanoyl-CoA + Acetyl-CoA. Decanoyl-CoA + Acetyl-CoA <=> CoA + 3-Oxododecanoyl-CoA (R04742, EC 2.3.1.16). Catalysed by acetyl-CoA acyltransferase: Sden_0014, Sden_1529.
13) Decanoyl-CoA => trans-Dec-2-enoyl-CoA. Decanoyl-CoA + FAD <=> trans-Dec-2-enoyl-CoA + FADH2 (R04754, EC 1.3.99.-). Catalysed by acyl-CoA dehydrogenase: Sden_1764, Sden_2115.
14) trans-Dec-2-enoyl-CoA <=> (S)-Hydroxydecanoyl-CoA. (S)-Hydroxydecanoyl-CoA <=> trans-Dec-2-enoyl-CoA + H2O (R04744, EC 4.2.1.17). Catalysed by 3-hydroxyacyl-CoA dehydrogenase / enoyl-CoA hydratase / 3-hydroxybutyryl-CoA epimerase: Sden_1530; 3-hydroxyacyl-CoA dehydrogenase / enoyl-CoA hydratase / 3-hydroxybutyryl-CoA epimerase / enoyl-CoA isomerase: Sden_0015.
15) (S)-Hydroxydecanoyl-CoA <=> 3-Oxodecanoyl-CoA. Reaction R04743. No gene is listed for this step.
16) 3-Oxodecanoyl-CoA <=> Octanoyl-CoA + Acetyl-CoA. Octanoyl-CoA + Acetyl-CoA <=> CoA + 3-Oxodecanoyl-CoA (R03778, EC 2.3.1.16). Catalysed by acetyl-CoA acyltransferase: Sden_0014, Sden_1529.
17) Octanoyl-CoA => trans-Oct-2-enoyl-CoA. Octanoyl-CoA + FAD <=> trans-Oct-2-enoyl-CoA + FADH2 (R03777, EC 1.3.99.-). Catalysed by acyl-CoA dehydrogenase: Sden_1764, Sden_2115.
18) trans-Oct-2-enoyl-CoA <=> (S)-3-Hydroxyoctanoyl-CoA. (S)-3-Hydroxyoctanoyl-CoA <=> trans-Oct-2-enoyl-CoA + H2O (R04746, EC 4.2.1.17). Catalysed by 3-hydroxyacyl-CoA dehydrogenase / enoyl-CoA hydratase / 3-hydroxybutyryl-CoA epimerase: Sden_1530; 3-hydroxyacyl-CoA dehydrogenase / enoyl-CoA hydratase / 3-hydroxybutyryl-CoA epimerase / enoyl-CoA isomerase: Sden_0015.
19) (S)-3-Hydroxyoctanoyl-CoA <=> 3-Oxooctanoyl-CoA. (S)-3-Hydroxyoctanoyl-CoA + NAD+ <=> 3-Oxooctanoyl-CoA + NADH + H+ (R04745, EC 1.1.1.35). Catalysed by 3-hydroxyacyl-CoA dehydrogenase / enoyl-CoA hydratase / 3-hydroxybutyryl-CoA epimerase: Sden_1530; 3-hydroxyacyl-CoA dehydrogenase / enoyl-CoA hydratase / 3-hydroxybutyryl-CoA epimerase / enoyl-CoA isomerase: Sden_0015.
20) 3-Oxooctanoyl-CoA <=> Hexanoyl-CoA + Acetyl-CoA. Hexanoyl-CoA + Acetyl-CoA <=> CoA + 3-Oxooctanoyl-CoA (R04747, EC 2.3.1.16). Catalysed by acetyl-CoA acyltransferase: Sden_0014, Sden_1529.
21) Hexanoyl-CoA => trans-Hex-2-enoyl-CoA. Hexanoyl-CoA + FAD <=> trans-Hex-2-enoyl-CoA + FADH2 (R04751, EC 1.3.99.-). Catalysed by acyl-CoA dehydrogenase: Sden_1764, Sden_2115.
22) trans-Hex-2-enoyl-CoA <=> (S)-Hydroxyhexanoyl-CoA. (S)-Hydroxyhexanoyl-CoA <=> trans-Hex-2-enoyl-CoA + H2O (R04749, EC 4.2.1.17). Catalysed by 3-hydroxyacyl-CoA dehydrogenase / enoyl-CoA hydratase / 3-hydroxybutyryl-CoA epimerase: Sden_1530; 3-hydroxyacyl-CoA dehydrogenase / enoyl-CoA hydratase / 3-hydroxybutyryl-CoA epimerase / enoyl-CoA isomerase: Sden_0015.
23) (S)-Hydroxyhexanoyl-CoA <=> 3-Oxohexanoyl-CoA. (S)-Hydroxyhexanoyl-CoA + NAD+ <=> 3-Oxohexanoyl-CoA + NADH + H+ (R04748, EC 1.1.1.35). Catalysed by 3-hydroxyacyl-CoA dehydrogenase / enoyl-CoA hydratase / 3-hydroxybutyryl-CoA epimerase: Sden_1530; 3-hydroxyacyl-CoA dehydrogenase / enoyl-CoA hydratase / 3-hydroxybutyryl-CoA epimerase / enoyl-CoA isomerase: Sden_0015.
24) 3-Oxohexanoyl-CoA <=> Butanoyl-CoA + Acetyl-CoA. Acetyl-CoA + Butanoyl-CoA <=> CoA + 3-Oxohexanoyl-CoA (R01177, EC 2.3.1.16, 2.3.1.9). Catalysed by acetyl-CoA C-acetyltransferase: Sden_1943; acetyl-CoA acyltransferase: Sden_0014, Sden_1529.
25) Butanoyl-CoA <=> Crotonoyl-CoA. Butanoyl-CoA + FAD <=> FADH2 + Crotonoyl-CoA (R01175, EC 1.3.99.-). Catalysed by acyl-CoA dehydrogenase: Sden_1764, Sden_2115.
26) Crotonoyl-CoA <=> (S)-3-Hydroxybutanoyl-CoA. (S)-3-Hydroxybutanoyl-CoA <=> Crotonoyl-CoA + H2O (R03026, EC 4.2.1.17). Catalysed by 3-hydroxyacyl-CoA dehydrogenase / enoyl-CoA hydratase / 3-hydroxybutyryl-CoA epimerase: Sden_1530; 3-hydroxyacyl-CoA dehydrogenase / enoyl-CoA hydratase / 3-hydroxybutyryl-CoA epimerase / enoyl-CoA isomerase: Sden_0015.
27) (S)-3-Hydroxybutanoyl-CoA <=> Acetoacetyl-CoA. (S)-3-Hydroxybutanoyl-CoA + NAD+ <=> Acetoacetyl-CoA + NADH + H+ (R01975, EC 1.1.1.35). Catalysed by 3-hydroxyacyl-CoA dehydrogenase / enoyl-CoA hydratase / 3-hydroxybutyryl-CoA epimerase: Sden_1530; 3-hydroxyacyl-CoA dehydrogenase / enoyl-CoA hydratase / 3-hydroxybutyryl-CoA epimerase / enoyl-CoA isomerase: Sden_0015.
28) Acetoacetyl-CoA <=> Acetyl-CoA. 2 Acetyl-CoA <=> CoA + Acetoacetyl-CoA (R00238, EC 2.3.1.16, 2.3.1.9). Catalysed by acetyl-CoA C-acetyltransferase: Sden_1943; acetyl-CoA acyltransferase: Sden_0014, Sden_1529.

[Fatty acid biosynthesis, initiation (module M00082, partly present)]
1) Acetyl-CoA => Malonyl-CoA. Reaction R00742. No gene is listed for this step.
2) Malonyl-CoA => Malonyl-[acyl-carrier protein]. Malonyl-CoA + Acyl-carrier protein <=> CoA + Malonyl-[acyl-carrier protein] (R01626, EC 2.3.1.39). Catalysed by [acyl-carrier-protein] S-malonyltransferase: Sden_2294.
3) From the substrate of step 1: Acetyl-CoA => Acetyl-[acyl-carrier protein]. Reaction R01624. No gene is listed for this step.
4) Acetyl-[acyl-carrier protein] + Malonyl-[acyl-carrier protein] => Acetoacetyl-[acp]. Reaction R04355 (Sden_1482, Sden_2291), as in step 1 of module M00083.
* Alternative to steps 3-4: Acetyl-CoA + Malonyl-[acyl-carrier protein] => Acetoacetyl-[acp]. Acetyl-CoA + Malonyl-[acyl-carrier protein] <=> Acetoacetyl-[acp] + CoA + CO2 (R10707, EC 2.3.1.180). Catalysed by 3-oxoacyl-[acyl-carrier-protein] synthase III: Sden_1381, Sden_2295, Sden_3119, Sden_3120.

[Further reactions]
* Hexadecanoic acid => Palmitoyl-CoA. ATP + Hexadecanoic acid + CoA <=> AMP + Palmitoyl-CoA + Diphosphate (R01280, EC 6.2.1.3). Catalysed by long-chain-fatty-acid---CoA ligase: Sden_0072, Sden_1625, Sden_2934, Sden_3437, Sden_3736.
* Hexadecanoyl-[acp] => 3-Oxostearoyl-[acp]. Hexadecanoyl-[acp] + Malonyl-[acyl-carrier protein] <=> 3-Oxostearoyl-[acp] + Acyl-carrier protein + CO2 (R07762, EC 2.3.1.179, 2.3.1.41). Catalysed by 3-oxoacyl-[acyl-carrier-protein] synthase I: Sden_1482; 3-oxoacyl-[acyl-carrier-protein] synthase II: Sden_2291.
* 3-Oxostearoyl-[acp] => (3R)-3-Hydroxyoctadecanoyl-[acyl-carrier protein]. 3-Oxostearoyl-[acp] + NADPH + H+ <=> (3R)-3-Hydroxyoctadecanoyl-[acyl-carrier protein] + NADP+ (R07763, EC 1.1.1.100). Catalysed by 3-oxoacyl-[acyl-carrier protein] reductase: Sden_1937, Sden_2293, Sden_3106.
* (3R)-3-Hydroxyoctadecanoyl-[acyl-carrier protein] => (2E)-Octadecenoyl-[acp]. (3R)-3-Hydroxyoctadecanoyl-[acyl-carrier protein] <=> (2E)-Octadecenoyl-[acp] + H2O (R07764, EC 2.3.1.-, 4.2.1.-). Catalysed by 3-hydroxyacyl-[acyl-carrier-protein] dehydratase: Sden_1565.
* Links Stearoyl-CoA and Oleoyl-CoA. Stearoyl-CoA + 2 Ferrocytochrome b5 + Oxygen + 2 H+ <=> Oleoyl-CoA + 2 Ferricytochrome b5 + 2 H2O (R02222, EC 1.14.19.1). Catalysed by stearoyl-CoA desaturase (Delta-9 desaturase): Sden_0229.

[Modules complete in this genome]
* beta-Oxidation, acyl-CoA synthesis (M00086)
* Fatty acid biosynthesis, elongation (M00083)
* beta-Oxidation (M00087)

[Related pathways]
* Citrate cycle (TCA cycle)
